Reactions with no subsystem in an organism or community that the file does not name (part 50 of 115)
Subsystem of modelKMX_Insulin (edkerk/pcSecYeastSpecies), a genome-scale metabolic model of an organism or community that the file does not name. It holds 17127 reactions and 738 genes.

9224. r_KLMA_70031_subunit_degradation
   299 ATP + 299 H2O + KLMA 70031 subunit -> 299 H+ + 299 ADP + 299 phosphate + 10 L-glycine + 18 L-serine + 18 L-glutamate + 18 L-glutamine + 15 L-aspartate + 11 L-alanine + 11 L-asparagine + 11 L-arginine + 17 L-threonine + L-tryptophan + 7 L-methionine + 28 L-leucine + 7 L-valine + 20 L-isoleucine + 20 L-lysine + 2 L-proline + 3 L-histidine + 7 L-phenylalanine + 7 L-tyrosine  (cytoplasm)

9225. KLMA_70031_cycle_accumulation
   KLMA_70031_misf -> KLMA_70031_misf2  (endoplasmic reticulum)

9226. KLMA_70031 Mature (KLMA_70031_Mature)
   KLMA_70031[Golgi] -> KLMA 70031 mature[Golgi]  (Golgi)

9227. KLMA 70049 M9 ERAD2B (KLMA_70049_ERAD2B)
   KLMA_70049_M9_misf -> KLMA_70049_M9_misf_G1  (endoplasmic reticulum)

9228. KLMA 70049 M9 GPImisfoldII (KLMA_70049_ERAD5B)
   KLMA_70049_M9_misf_G3 -> KLMA_70049_M9_misf_G4  (endoplasmic reticulum)

9229. KLMA 70049 M9 sec Cue1p Ubc6p Ubc7p Hrd1p Hrd3p Der1p complex (KLMA_70049_ERADM_sec_Cue1p_Ubc6p_Ubc7p_Hrd1p_Hrd3p_Der1p_complex)
   KLMA_70049_M9_misf_G4 -> KLMA_70049_M9_misf_G5  (endoplasmic reticulum)

9230. KLMA 70049 M9 ERADM2 sec Cue1p Ubc6p Ubc7p Doa10p complex (KLMA_70049_ERADM2_sec_Cue1p_Ubc6p_Ubc7p_Doa10p_complex)
   KLMA_70049_M9_misf_G4 -> KLMA_70049_M9_misf_G5  (endoplasmic reticulum)

9231. KLMA_70049_degradation_misfolding_c
   KLMA 70049 misfolding -> KLMA 70049 subunit  (cytoplasm)

9232. r_KLMA_70049_subunit_degradation
   221 ATP + 221 H2O + KLMA 70049 subunit -> 221 H+ + 221 ADP + 221 phosphate + 5 L-glycine + 15 L-serine + 10 L-glutamate + 6 L-glutamine + 10 L-aspartate + 15 L-alanine + 11 L-asparagine + 6 L-arginine + 12 L-threonine + 7 L-tryptophan + L-methionine + 14 L-leucine + 9 L-valine + 15 L-isoleucine + 17 L-lysine + 6 L-proline + 8 L-phenylalanine + 4 L-tyrosine  (cytoplasm)

9233. KLMA 70049 M9 cycle accumulation (KLMA_70049_cycle_accumulation)
   KLMA_70049_M9_misf -> KLMA_70049_M9_misf2  (endoplasmic reticulum)

9234. KLMA 70049 M8 GLNG Golgi N linked glycosylation I sec Och1p complex (KLMA_70049_GLNG_Golgi_N_linked_glycosylation_I_sec_Och1p_complex)
   GDP-alpha-D-mannose[Golgi] + KLMA 70049 M8[Golgi] -> GDP[Golgi] + KLMA 70049 M8 GNG G1[Golgi]  (Golgi)

9235. KLMA 70049 M8 GLNG Golgi N linked glycosylation II sec MPOLI complex (KLMA_70049_GLNG_Golgi_N_linked_glycosylation_II_sec_MPOLI_complex)
   GDP-alpha-D-mannose[Golgi] + KLMA 70049 M8 GNG G1[Golgi] -> GDP[Golgi] + KLMA 70049 M8 GNG G2[Golgi]  (Golgi)

9236. KLMA 70049 M8 GLNG Golgi N linked glycosylation III sec MPoLII complex (KLMA_70049_GLNG_Golgi_N_linked_glycosylation_III_sec_MPoLII_complex)
   7.8 GDP-alpha-D-mannose[Golgi] + KLMA 70049 M8 GNG G2[Golgi] -> 7.8 GDP[Golgi] + KLMA 70049 M8 GNG G3[Golgi]  (Golgi)

9237. KLMA 70049 M8 GLNG Golgi N linked glycosylation II sec Mnn1p Mnn2p Mnn5p complex (KLMA_70049_GLNG_Golgi_N_linked_glycosylation_II_sec_Mnn1p_Mnn2p_Mnn5p_complex)
   GDP-alpha-D-mannose[Golgi] + KLMA 70049 M8 GNG G3[Golgi] -> GDP[Golgi] + KLMA 70049 M8 GNG G4[Golgi]  (Golgi)

9238. KLMA_70049_M8_GNG_G4 Mature (KLMA_70049_Mature)
   KLMA 70049 M8 GNG G4[Golgi] -> KLMA 70049 M8 GNG G4 mature[Golgi]  (Golgi)

9239. KLMA_70054 folding into v (KLMA_70054_folding_v)
   KLMA 70054 peptide -> KLMA 70054 folding  (vacuole)

9240. KLMA_70054 Misfolding (KLMA_70054_misfold_v)
   KLMA 70054 folding -> KLMA 70054 misfolding  (vacuole)

9241. KLMA_70054 Misfolding (KLMA_70054_degradation_misfolding_v)
   KLMA 70054 misfolding -> KLMA 70054 subunit  (vacuole)

9242. KLMA_70091_ERAD2B
   KLMA_70091_misf -> KLMA_70091_misf_G1  (endoplasmic reticulum)

9243. KLMA_70091_ER no real function3 (KLMA_70091_ERAD3B)
   KLMA_70091_misf_G1 -> KLMA_70091_misf_G2  (endoplasmic reticulum)

9244. KLMA_70091_ER no real function4 (KLMA_70091_ERAD4B)
   KLMA_70091_misf_G2 -> KLMA_70091_misf_G3  (endoplasmic reticulum)

9245. KLMA 70091 GPImisfoldII (KLMA_70091_ERAD5B)
   KLMA_70091_misf_G3 -> KLMA_70091_misf_G4  (endoplasmic reticulum)

9246. KLMA 70091 sec Cue1p Ubc6p Ubc7p Hrd1p Hrd3p Der1p complex (KLMA_70091_ERADM_sec_Cue1p_Ubc6p_Ubc7p_Hrd1p_Hrd3p_Der1p_complex)
   KLMA_70091_misf_G4 -> KLMA_70091_misf_G5  (endoplasmic reticulum)

9247. KLMA_70091_ERADM2_sec_Cue1p_Ubc6p_Ubc7p_Doa10p_complex
   KLMA_70091_misf_G4 -> KLMA_70091_misf_G5  (endoplasmic reticulum)

9248. KLMA 70091 ERAD sec Dsk2p Rad23p Uba1p complex (KLMA_70091_ERAD7C_sec_Dsk2p_Rad23p_Uba1p_complex)
   KLMA 70091 misf G6 -> KLMA 70091 misfolding  (cytoplasm)

9249. KLMA_70091_degradation_misfolding_c
   KLMA 70091 misfolding -> KLMA 70091 subunit  (cytoplasm)

9250. r_KLMA_70091_subunit_degradation
   257 ATP + 257 H2O + KLMA 70091 subunit -> 257 H+ + 257 ADP + 257 phosphate + 8 L-glycine + 14 L-serine + 3 L-glutamate + 11 L-glutamine + 6 L-aspartate + 7 L-alanine + 7 L-asparagine + 7 L-arginine + 13 L-threonine + 2 L-cysteine + 5 L-tryptophan + 6 L-methionine + 23 L-leucine + 12 L-valine + 20 L-isoleucine + 13 L-lysine + 6 L-proline + L-histidine + 18 L-phenylalanine + 17 L-tyrosine  (cytoplasm)

9251. KLMA_70091_cycle_accumulation
   KLMA_70091_misf -> KLMA_70091_misf2  (endoplasmic reticulum)

9252. KLMA_70091 Mature (KLMA_70091_Mature)
   KLMA_70091[Golgi] -> KLMA 70091 mature[Golgi]  (Golgi)

9253. KLMA_70106_ERAD2B
   KLMA_70106_misf -> KLMA_70106_misf_G1  (endoplasmic reticulum)

9254. KLMA_70106_ER no real function3 (KLMA_70106_ERAD3B)
   KLMA_70106_misf_G1 -> KLMA_70106_misf_G2  (endoplasmic reticulum)

9255. KLMA_70106_ER no real function4 (KLMA_70106_ERAD4B)
   KLMA_70106_misf_G2 -> KLMA_70106_misf_G3  (endoplasmic reticulum)

9256. KLMA 70106 GPImisfoldII (KLMA_70106_ERAD5B)
   KLMA_70106_misf_G3 -> KLMA_70106_misf_G4  (endoplasmic reticulum)

9257. KLMA_70106_Survaliancecplx formation of misfoled protein_Yos9p_Hrd3p_Hrd1p_Usa1p_Der1p (KLMA_70106_ERADL_sec_Cue1p_Ubc6p_Ubc7p_Yos9p_Hrd1p_Hrd3p_Der1p_Usa1p_complex)
   KLMA_70106_misf_G4 -> KLMA_70106_misf_G5  (endoplasmic reticulum)

9258. KLMA 70106 ERAD sec Dsk2p Rad23p Uba1p complex (KLMA_70106_ERAD7C_sec_Dsk2p_Rad23p_Uba1p_complex)
   KLMA 70106 misf G6 -> KLMA 70106 misfolding  (cytoplasm)

9259. KLMA_70106_degradation_misfolding_c
   KLMA 70106 misfolding -> KLMA 70106 subunit  (cytoplasm)

9260. r_KLMA_70106_subunit_degradation
   379 ATP + 379 H2O + KLMA 70106 subunit -> 379 H+ + 379 ADP + 379 phosphate + 14 L-glycine + 28 L-serine + 28 L-glutamate + 14 L-glutamine + 20 L-aspartate + 31 L-alanine + 13 L-asparagine + 10 L-arginine + 8 L-threonine + 4 L-cysteine + 3 L-tryptophan + 2 L-methionine + 35 L-leucine + 12 L-valine + 12 L-isoleucine + 27 L-lysine + 4 L-proline + L-histidine + 12 L-phenylalanine + 15 L-tyrosine  (cytoplasm)

9261. KLMA_70106_cycle_accumulation
   KLMA_70106_misf -> KLMA_70106_misf2  (endoplasmic reticulum)

9262. KLMA_70106 Mature (KLMA_70106_Mature)
   KLMA_70106[Golgi] -> KLMA 70106 mature[Golgi]  (Golgi)

9263. KLMA_70117_DSB_PDI_II_PDI1_ERV2_Ero1p_complex Formation of folding complex with Kar2ATP and disulfide bond formation (KLMA_70117_DSB_PDI_II_sec_PDI1_ERV2_Ero1p_complex)
   2 PDI-ox + KLMA_70117_Kar2ATPcplx -> 2 PDI + KLMA_70117_DSB  (endoplasmic reticulum)

9264. KLMA_70117_DSB_ER no real function3 (KLMA_70117_ERAD3B)
   KLMA_70117_DSB_misf_G1 -> KLMA_70117_DSB_misf_G2  (endoplasmic reticulum)

9265. KLMA_70117_DSB_ER no real function4 (KLMA_70117_ERAD4B)
   KLMA_70117_DSB_misf_G2 -> KLMA_70117_DSB_misf_G3  (endoplasmic reticulum)

9266. KLMA 70117 DSB GPImisfoldII (KLMA_70117_ERAD5B)
   KLMA_70117_DSB_misf_G3 -> KLMA_70117_DSB_misf_G4  (endoplasmic reticulum)

9267. KLMA 70117 DSB sec Cue1p Ubc6p Ubc7p Hrd1p Hrd3p Der1p complex (KLMA_70117_ERADM_sec_Cue1p_Ubc6p_Ubc7p_Hrd1p_Hrd3p_Der1p_complex)
   KLMA_70117_DSB_misf_G4 -> KLMA_70117_DSB_misf_G5  (endoplasmic reticulum)

9268. KLMA 70117 DSB ERADM2 sec Cue1p Ubc6p Ubc7p Doa10p complex (KLMA_70117_ERADM2_sec_Cue1p_Ubc6p_Ubc7p_Doa10p_complex)
   KLMA_70117_DSB_misf_G4 -> KLMA_70117_DSB_misf_G5  (endoplasmic reticulum)

9269. KLMA 70117 DSB ERAD sec Dsk2p Rad23p Uba1p complex (KLMA_70117_ERAD7C_sec_Dsk2p_Rad23p_Uba1p_complex)
   KLMA 70117 DSB misf G6 -> KLMA 70117 misfolding  (cytoplasm)

9270. KLMA_70117_degradation_misfolding_c
   KLMA 70117 misfolding -> KLMA 70117 subunit  (cytoplasm)

9271. r_KLMA_70117_subunit_degradation
   232 ATP + 232 H2O + KLMA 70117 subunit -> 232 H+ + 232 ADP + 232 phosphate + 11 L-glycine + 10 L-serine + 13 L-glutamate + 5 L-glutamine + 11 L-aspartate + 11 L-alanine + 9 L-asparagine + 5 L-arginine + 10 L-threonine + 6 L-cysteine + 3 L-tryptophan + 7 L-methionine + 17 L-leucine + 7 L-valine + 7 L-isoleucine + 15 L-lysine + 11 L-proline + 5 L-histidine + 9 L-phenylalanine + 8 L-tyrosine  (cytoplasm)

9272. KLMA_70117_DSB Mature (KLMA_70117_Mature)
   KLMA 70117 DSB[Golgi] -> KLMA 70117 DSB mature[Golgi]  (Golgi)

9273. KLMA_70117_DSB_mature_GLER3_final demand (KLMA_70117_GLER3_Final_demand)
   KLMA_70117_mature -> KLMA_70117_folding  (endoplasmic reticulum)

9274. sec_Sec12p_Sar1p_Sec23p_Sec24p_Emp24p_Erp1p_Erp2p_Erv25p_Bos1p_Bet1p_complex_formation
   KLMA 40556 folding [cytoplasm] + KLMA 30428 folding [cytoplasm] + KLMA 80155 folding [cytoplasm] + KLMA_30141_folding [cell envelope] + KLMA_10448_folding [cell envelope] + KLMA_50417_folding [cell envelope] + KLMA_70117_folding [endoplasmic reticulum] + KLMA_50394_folding [cell envelope] + KLMA_70031_folding[Golgi membrane] [Golgi membrane] -> sec_Sec12p_Sar1p_Sec23p_Sec24p_Emp24p_Erp1p_Erp2p_Erv25p_Bos1p_Bet1p_complex [endoplasmic reticulum membrane]

9275. KLMA 70241 OG M1 ERAD2B (KLMA_70241_ERAD2B)
   KLMA_70241_OG_M1_misf -> KLMA_70241_OG_M1_misf_G1  (endoplasmic reticulum)

9276. KLMA_70241_OG_M1_ER no real function3 (KLMA_70241_ERAD3B)
   KLMA_70241_OG_M1_misf_G1 -> KLMA_70241_OG_M1_misf_G2  (endoplasmic reticulum)

9277. KLMA_70241_OG_M1_ER no real function4 (KLMA_70241_ERAD4B)
   KLMA_70241_OG_M1_misf_G2 -> KLMA_70241_OG_M1_misf_G3  (endoplasmic reticulum)

9278. KLMA 70241 OG M1 GPImisfoldII (KLMA_70241_ERAD5B)
   KLMA_70241_OG_M1_misf_G3 -> KLMA_70241_OG_M1_misf_G4  (endoplasmic reticulum)

9279. KLMA_70241_OG_M1_Survaliancecplx formation of misfoled protein_Yos9p_Hrd3p_Hrd1p_Usa1p_Der1p (KLMA_70241_ERADL_sec_Cue1p_Ubc6p_Ubc7p_Yos9p_Hrd1p_Hrd3p_Der1p_Usa1p_complex)
   KLMA_70241_OG_M1_misf_G4 -> KLMA_70241_OG_M1_misf_G5  (endoplasmic reticulum)

9280. KLMA_70241_degradation_misfolding_c
   KLMA 70241 misfolding -> KLMA 70241 subunit  (cytoplasm)

9281. r_KLMA_70241_subunit_degradation
   694 ATP + 694 H2O + KLMA 70241 subunit -> 694 H+ + 694 ADP + 694 phosphate + 46 L-glycine + 25 L-serine + 42 L-glutamate + 15 L-glutamine + 37 L-aspartate + 31 L-alanine + 20 L-asparagine + 19 L-arginine + 35 L-threonine + 3 L-cysteine + 12 L-tryptophan + 14 L-methionine + 47 L-leucine + 17 L-valine + 33 L-isoleucine + 37 L-lysine + 33 L-proline + 13 L-histidine + 28 L-phenylalanine + 28 L-tyrosine  (cytoplasm)

9282. KLMA 70241 OG M1 cycle accumulation (KLMA_70241_cycle_accumulation)
   KLMA_70241_OG_M1_misf -> KLMA_70241_OG_M1_misf2  (endoplasmic reticulum)

9283. KLMA 70241 OG M1 GLOG Golgi O linked manosylation I sec Kre2p ktr1p ktr3p complex (KLMA_70241_GLOG_Golgi_O_linked_manosylation_I_sec_Kre2p_ktr1p_ktr3p_complex)
   3 GDP-alpha-D-mannose[Golgi] + KLMA 70241 OG M1[Golgi] -> 3 GDP[Golgi] + KLMA 70241 OG M1 GOG G1[Golgi]  (Golgi)

9284. KLMA 70241 OG M1 GLOG Golgi O linked manosylation II sec Mnn1p complex (KLMA_70241_GLOG_Golgi_O_linked_manosylation_II_sec_Mnn1p_complex)
   2 GDP-alpha-D-mannose[Golgi] + KLMA 70241 OG M1 GOG G1[Golgi] -> 2 GDP[Golgi] + KLMA 70241 OG M1 GOG G2[Golgi]  (Golgi)

9285. KLMA_70241_OG_M1_GOG_G2 Mature (KLMA_70241_Mature)
   KLMA 70241 OG M1 GOG G2[Golgi] -> KLMA 70241 OG M1 GOG G2 mature[Golgi]  (Golgi)

9286. KLMA 70241 OG M1 GOG G2 mature transportFromGolgiToOthercompartment (KLMA_70241_transportFromGolgiToOthercompartment)
   KLMA 70241 OG M1 GOG G2 mature[Golgi] -> KLMA 70241 folding[Golgi]  (Golgi)

9287. KLMA_70250_ERAD2B
   KLMA_70250_misf -> KLMA_70250_misf_G1  (endoplasmic reticulum)

9288. KLMA_70250_ER no real function3 (KLMA_70250_ERAD3B)
   KLMA_70250_misf_G1 -> KLMA_70250_misf_G2  (endoplasmic reticulum)

9289. KLMA_70250_ER no real function4 (KLMA_70250_ERAD4B)
   KLMA_70250_misf_G2 -> KLMA_70250_misf_G3  (endoplasmic reticulum)

9290. KLMA 70250 GPImisfoldII (KLMA_70250_ERAD5B)
   KLMA_70250_misf_G3 -> KLMA_70250_misf_G4  (endoplasmic reticulum)

9291. KLMA_70250_Survaliancecplx formation of misfoled protein_Yos9p_Hrd3p_Hrd1p_Usa1p_Der1p (KLMA_70250_ERADL_sec_Cue1p_Ubc6p_Ubc7p_Yos9p_Hrd1p_Hrd3p_Der1p_Usa1p_complex)
   KLMA_70250_misf_G4 -> KLMA_70250_misf_G5  (endoplasmic reticulum)

9292. KLMA 70250 ERAD sec Dsk2p Rad23p Uba1p complex (KLMA_70250_ERAD7C_sec_Dsk2p_Rad23p_Uba1p_complex)
   KLMA 70250 misf G6 -> KLMA 70250 misfolding  (cytoplasm)

9293. KLMA_70250_degradation_misfolding_c
   KLMA 70250 misfolding -> KLMA 70250 subunit  (cytoplasm)

9294. r_KLMA_70250_subunit_degradation
   391 ATP + 391 H2O + KLMA 70250 subunit -> 391 H+ + 391 ADP + 391 phosphate + 18 L-glycine + 25 L-serine + 18 L-glutamate + 11 L-glutamine + 18 L-aspartate + 29 L-alanine + 15 L-asparagine + 9 L-arginine + 21 L-threonine + 5 L-cysteine + 15 L-tryptophan + 2 L-methionine + 25 L-leucine + 23 L-valine + 17 L-isoleucine + 15 L-lysine + 10 L-proline + 14 L-histidine + 6 L-phenylalanine + 6 L-tyrosine  (cytoplasm)

9295. KLMA_70250_cycle_accumulation
   KLMA_70250_misf -> KLMA_70250_misf2  (endoplasmic reticulum)

9296. KLMA_70250 Mature (KLMA_70250_Mature)
   KLMA_70250[Golgi] -> KLMA 70250 mature[Golgi]  (Golgi)

9297. KLMA_70279_ERAD2B
   KLMA_70279_misf -> KLMA_70279_misf_G1  (endoplasmic reticulum)

9298. KLMA_70279_ER no real function3 (KLMA_70279_ERAD3B)
   KLMA_70279_misf_G1 -> KLMA_70279_misf_G2  (endoplasmic reticulum)

9299. KLMA_70279_ER no real function4 (KLMA_70279_ERAD4B)
   KLMA_70279_misf_G2 -> KLMA_70279_misf_G3  (endoplasmic reticulum)

9300. KLMA 70279 GPImisfoldII (KLMA_70279_ERAD5B)
   KLMA_70279_misf_G3 -> KLMA_70279_misf_G4  (endoplasmic reticulum)

9301. KLMA_70279_Survaliancecplx formation of misfoled protein_Yos9p_Hrd3p_Hrd1p_Usa1p_Der1p (KLMA_70279_ERADL_sec_Cue1p_Ubc6p_Ubc7p_Yos9p_Hrd1p_Hrd3p_Der1p_Usa1p_complex)
   KLMA_70279_misf_G4 -> KLMA_70279_misf_G5  (endoplasmic reticulum)

9302. KLMA 70279 ERAD sec Dsk2p Rad23p Uba1p complex (KLMA_70279_ERAD7C_sec_Dsk2p_Rad23p_Uba1p_complex)
   KLMA 70279 misf G6 -> KLMA 70279 misfolding  (cytoplasm)

9303. KLMA_70279_degradation_misfolding_c
   KLMA 70279 misfolding -> KLMA 70279 subunit  (cytoplasm)

9304. r_KLMA_70279_subunit_degradation
   561 ATP + 561 H2O + KLMA 70279 subunit -> 561 H+ + 561 ADP + 561 phosphate + 30 L-glycine + 26 L-serine + 40 L-glutamate + 16 L-glutamine + 29 L-aspartate + 35 L-alanine + 17 L-asparagine + 19 L-arginine + 34 L-threonine + 2 L-cysteine + 4 L-tryptophan + 11 L-methionine + 41 L-leucine + 18 L-valine + 23 L-isoleucine + 40 L-lysine + 19 L-proline + 3 L-histidine + 14 L-phenylalanine + 12 L-tyrosine  (cytoplasm)

9305. KLMA_70279_cycle_accumulation
   KLMA_70279_misf -> KLMA_70279_misf2  (endoplasmic reticulum)

9306. KLMA_70279 Mature (KLMA_70279_Mature)
   KLMA_70279[Golgi] -> KLMA 70279 mature[Golgi]  (Golgi)

9307. KLMA_70367_DSB_PDI_II_PDI1_ERV2_Ero1p_complex Formation of folding complex with Kar2ATP and disulfide bond formation (KLMA_70367_DSB_PDI_II_sec_PDI1_ERV2_Ero1p_complex)
   3 PDI-ox + KLMA_70367_Kar2ATPcplx -> 3 PDI + KLMA_70367_DSB  (endoplasmic reticulum)

9308. KLMA 70367 DSB OG M1 M9 GPImisfoldII (KLMA_70367_ERAD5B)
   KLMA_70367_DSB_OG_M1_M9_misf_G3 -> KLMA_70367_DSB_OG_M1_M9_misf_G4  (endoplasmic reticulum)

9309. KLMA_70367_DSB_OG_M1_M9_Survaliancecplx formation of misfoled protein_Yos9p_Hrd3p_Hrd1p_Usa1p_Der1p (KLMA_70367_ERADL_sec_Cue1p_Ubc6p_Ubc7p_Yos9p_Hrd1p_Hrd3p_Der1p_Usa1p_complex)
   KLMA_70367_DSB_OG_M1_M9_misf_G4 -> KLMA_70367_DSB_OG_M1_M9_misf_G5  (endoplasmic reticulum)

9310. KLMA_70367_degradation_misfolding_c
   KLMA 70367 misfolding -> KLMA 70367 subunit  (cytoplasm)

9311. r_KLMA_70367_subunit_degradation
   535 ATP + 535 H2O + KLMA 70367 subunit -> 535 H+ + 535 ADP + 535 phosphate + 17 L-glycine + 29 L-serine + 37 L-glutamate + 14 L-glutamine + 31 L-aspartate + 18 L-alanine + 19 L-asparagine + 18 L-arginine + 19 L-threonine + 9 L-cysteine + 2 L-tryptophan + 12 L-methionine + 34 L-leucine + 26 L-valine + 34 L-isoleucine + 21 L-lysine + 22 L-proline + 7 L-histidine + 25 L-phenylalanine + 19 L-tyrosine  (cytoplasm)

9312. KLMA 70367 DSB OG M1 M8 GLNG Golgi N linked glycosylation I sec Och1p complex (KLMA_70367_GLNG_Golgi_N_linked_glycosylation_I_sec_Och1p_complex)
   4 GDP-alpha-D-mannose[Golgi] + KLMA 70367 DSB OG M1 M8[Golgi] -> 4 GDP[Golgi] + KLMA 70367 DSB OG M1 M8 GNG G1[Golgi]  (Golgi)

9313. KLMA 70367 DSB OG M1 M8 GLNG Golgi N linked glycosylation II sec MPOLI complex (KLMA_70367_GLNG_Golgi_N_linked_glycosylation_II_sec_MPOLI_complex)
   4 GDP-alpha-D-mannose[Golgi] + KLMA 70367 DSB OG M1 M8 GNG G1[Golgi] -> 4 GDP[Golgi] + KLMA 70367 DSB OG M1 M8 GNG G2[Golgi]  (Golgi)

9314. KLMA 70367 DSB OG M1 M8 GLNG Golgi N linked glycosylation III sec MPoLII complex (KLMA_70367_GLNG_Golgi_N_linked_glycosylation_III_sec_MPoLII_complex)
   31.2 GDP-alpha-D-mannose[Golgi] + KLMA 70367 DSB OG M1 M8 GNG G2[Golgi] -> 31.2 GDP[Golgi] + KLMA 70367 DSB OG M1 M8 GNG G3[Golgi]  (Golgi)

9315. KLMA 70367 DSB OG M1 M8 GLNG Golgi N linked glycosylation II sec Mnn1p Mnn2p Mnn5p complex (KLMA_70367_GLNG_Golgi_N_linked_glycosylation_II_sec_Mnn1p_Mnn2p_Mnn5p_complex)
   4 GDP-alpha-D-mannose[Golgi] + KLMA 70367 DSB OG M1 M8 GNG G3[Golgi] -> 4 GDP[Golgi] + KLMA 70367 DSB OG M1 M8 GNG G4[Golgi]  (Golgi)

9316. KLMA 70367 DSB OG M1 M8 GNG G4 GLOG Golgi O linked manosylation I sec Kre2p ktr1p ktr3p complex (KLMA_70367_GLOG_Golgi_O_linked_manosylation_I_sec_Kre2p_ktr1p_ktr3p_complex)
   3 GDP-alpha-D-mannose[Golgi] + KLMA 70367 DSB OG M1 M8 GNG G4[Golgi] -> 3 GDP[Golgi] + KLMA 70367 DSB OG M1 M8 GNG G4 GOG G1[Golgi]  (Golgi)

9317. KLMA 70367 DSB OG M1 M8 GNG G4 GLOG Golgi O linked manosylation II sec Mnn1p complex (KLMA_70367_GLOG_Golgi_O_linked_manosylation_II_sec_Mnn1p_complex)
   2 GDP-alpha-D-mannose[Golgi] + KLMA 70367 DSB OG M1 M8 GNG G4 GOG G1[Golgi] -> 2 GDP[Golgi] + KLMA 70367 DSB OG M1 M8 GNG G4 GOG G2[Golgi]  (Golgi)

9318. KLMA_70367_DSB_OG_M1_M8_GNG_G4_GOG_G2 Mature (KLMA_70367_Mature)
   KLMA 70367 DSB OG M1 M8 GNG G4 GOG G2[Golgi] -> KLMA 70367 DSB OG M1 M8 GNG G4 GOG G2 mature[Golgi]  (Golgi)

9319. KLMA 70378 OG M1 ERAD2B (KLMA_70378_ERAD2B)
   KLMA_70378_OG_M1_misf -> KLMA_70378_OG_M1_misf_G1  (endoplasmic reticulum)

9320. KLMA_70378_OG_M1_ER no real function3 (KLMA_70378_ERAD3B)
   KLMA_70378_OG_M1_misf_G1 -> KLMA_70378_OG_M1_misf_G2  (endoplasmic reticulum)

9321. KLMA_70378_OG_M1_ER no real function4 (KLMA_70378_ERAD4B)
   KLMA_70378_OG_M1_misf_G2 -> KLMA_70378_OG_M1_misf_G3  (endoplasmic reticulum)

9322. KLMA 70378 OG M1 GPImisfoldII (KLMA_70378_ERAD5B)
   KLMA_70378_OG_M1_misf_G3 -> KLMA_70378_OG_M1_misf_G4  (endoplasmic reticulum)

9323. KLMA_70378_OG_M1_Survaliancecplx formation of misfoled protein_Yos9p_Hrd3p_Hrd1p_Usa1p_Der1p (KLMA_70378_ERADL_sec_Cue1p_Ubc6p_Ubc7p_Yos9p_Hrd1p_Hrd3p_Der1p_Usa1p_complex)
   KLMA_70378_OG_M1_misf_G4 -> KLMA_70378_OG_M1_misf_G5  (endoplasmic reticulum)

9324. KLMA_70378_degradation_misfolding_c
   KLMA 70378 misfolding -> KLMA 70378 subunit  (cytoplasm)

9325. r_KLMA_70378_subunit_degradation
   482 ATP + 482 H2O + KLMA 70378 subunit -> 482 H+ + 482 ADP + 482 phosphate + 23 L-glycine + 18 L-serine + 28 L-glutamate + 15 L-glutamine + 19 L-aspartate + 32 L-alanine + 16 L-asparagine + 16 L-arginine + 21 L-threonine + 2 L-cysteine + 6 L-tryptophan + 13 L-methionine + 35 L-leucine + 18 L-valine + 23 L-isoleucine + 26 L-lysine + 15 L-proline + 10 L-histidine + 17 L-phenylalanine + 19 L-tyrosine  (cytoplasm)

9326. KLMA 70378 OG M1 cycle accumulation (KLMA_70378_cycle_accumulation)
   KLMA_70378_OG_M1_misf -> KLMA_70378_OG_M1_misf2  (endoplasmic reticulum)

9327. KLMA 70378 OG M1 GLOG Golgi O linked manosylation I sec Kre2p ktr1p ktr3p complex (KLMA_70378_GLOG_Golgi_O_linked_manosylation_I_sec_Kre2p_ktr1p_ktr3p_complex)
   3 GDP-alpha-D-mannose[Golgi] + KLMA 70378 OG M1[Golgi] -> 3 GDP[Golgi] + KLMA 70378 OG M1 GOG G1[Golgi]  (Golgi)

9328. KLMA 70378 OG M1 GLOG Golgi O linked manosylation II sec Mnn1p complex (KLMA_70378_GLOG_Golgi_O_linked_manosylation_II_sec_Mnn1p_complex)
   2 GDP-alpha-D-mannose[Golgi] + KLMA 70378 OG M1 GOG G1[Golgi] -> 2 GDP[Golgi] + KLMA 70378 OG M1 GOG G2[Golgi]  (Golgi)

9329. KLMA_70378_OG_M1_GOG_G2 Mature (KLMA_70378_Mature)
   KLMA 70378 OG M1 GOG G2[Golgi] -> KLMA 70378 OG M1 GOG G2 mature[Golgi]  (Golgi)

9330. KLMA 70378 OG M1 GOG G2 mature transportFromGolgiToOthercompartment (KLMA_70378_transportFromGolgiToOthercompartment)
   KLMA 70378 OG M1 GOG G2 mature[Golgi] -> KLMA 70378 folding[Golgi]  (Golgi)

9331. KLMA_80067_ERAD2B
   KLMA_80067_misf -> KLMA_80067_misf_G1  (endoplasmic reticulum)

9332. KLMA_80067_ER no real function3 (KLMA_80067_ERAD3B)
   KLMA_80067_misf_G1 -> KLMA_80067_misf_G2  (endoplasmic reticulum)

9333. KLMA_80067_ER no real function4 (KLMA_80067_ERAD4B)
   KLMA_80067_misf_G2 -> KLMA_80067_misf_G3  (endoplasmic reticulum)

9334. KLMA 80067 GPImisfoldII (KLMA_80067_ERAD5B)
   KLMA_80067_misf_G3 -> KLMA_80067_misf_G4  (endoplasmic reticulum)

9335. KLMA 80067 sec Cue1p Ubc6p Ubc7p Hrd1p Hrd3p Der1p complex (KLMA_80067_ERADM_sec_Cue1p_Ubc6p_Ubc7p_Hrd1p_Hrd3p_Der1p_complex)
   KLMA_80067_misf_G4 -> KLMA_80067_misf_G5  (endoplasmic reticulum)

9336. KLMA_80067_ERADM2_sec_Cue1p_Ubc6p_Ubc7p_Doa10p_complex
   KLMA_80067_misf_G4 -> KLMA_80067_misf_G5  (endoplasmic reticulum)

9337. KLMA 80067 ERAD sec Dsk2p Rad23p Uba1p complex (KLMA_80067_ERAD7C_sec_Dsk2p_Rad23p_Uba1p_complex)
   KLMA 80067 misf G6 -> KLMA 80067 misfolding  (cytoplasm)

9338. KLMA_80067_degradation_misfolding_c
   KLMA 80067 misfolding -> KLMA 80067 subunit  (cytoplasm)

9339. r_KLMA_80067_subunit_degradation
   92 ATP + 92 H2O + KLMA 80067 subunit -> 92 H+ + 92 ADP + 92 phosphate + 5 L-glycine + 6 L-serine + 2 L-glutamate + L-aspartate + 12 L-alanine + 3 L-asparagine + 2 L-arginine + 2 L-threonine + 2 L-cysteine + L-tryptophan + 2 L-methionine + 5 L-leucine + 9 L-valine + 5 L-isoleucine + 5 L-lysine + 4 L-proline + L-phenylalanine + 5 L-tyrosine  (cytoplasm)

9340. KLMA_80067_cycle_accumulation
   KLMA_80067_misf -> KLMA_80067_misf2  (endoplasmic reticulum)

9341. KLMA_80067 Mature (KLMA_80067_Mature)
   KLMA_80067[Golgi] -> KLMA 80067 mature[Golgi]  (Golgi)

9342. KLMA_80182_ERAD2B
   KLMA_80182_misf -> KLMA_80182_misf_G1  (endoplasmic reticulum)

9343. KLMA_80182_ER no real function3 (KLMA_80182_ERAD3B)
   KLMA_80182_misf_G1 -> KLMA_80182_misf_G2  (endoplasmic reticulum)

9344. KLMA_80182_ER no real function4 (KLMA_80182_ERAD4B)
   KLMA_80182_misf_G2 -> KLMA_80182_misf_G3  (endoplasmic reticulum)

9345. KLMA 80182 GPImisfoldII (KLMA_80182_ERAD5B)
   KLMA_80182_misf_G3 -> KLMA_80182_misf_G4  (endoplasmic reticulum)

9346. KLMA_80182_Survaliancecplx formation of misfoled protein_Yos9p_Hrd3p_Hrd1p_Usa1p_Der1p (KLMA_80182_ERADL_sec_Cue1p_Ubc6p_Ubc7p_Yos9p_Hrd1p_Hrd3p_Der1p_Usa1p_complex)
   KLMA_80182_misf_G4 -> KLMA_80182_misf_G5  (endoplasmic reticulum)

9347. KLMA 80182 ERAD sec Dsk2p Rad23p Uba1p complex (KLMA_80182_ERAD7C_sec_Dsk2p_Rad23p_Uba1p_complex)
   KLMA 80182 misf G6 -> KLMA 80182 misfolding  (cytoplasm)

9348. KLMA_80182_degradation_misfolding_c
   KLMA 80182 misfolding -> KLMA 80182 subunit  (cytoplasm)

9349. r_KLMA_80182_subunit_degradation
   396 ATP + 396 H2O + KLMA 80182 subunit -> 396 H+ + 396 ADP + 396 phosphate + 25 L-glycine + 20 L-serine + 7 L-glutamate + 9 L-glutamine + 8 L-aspartate + 16 L-alanine + 16 L-asparagine + 10 L-arginine + 21 L-threonine + 3 L-cysteine + 4 L-tryptophan + 8 L-methionine + 36 L-leucine + 24 L-valine + 23 L-isoleucine + 18 L-lysine + 9 L-proline + 4 L-histidine + 28 L-phenylalanine + 17 L-tyrosine  (cytoplasm)

9350. KLMA_80182_cycle_accumulation
   KLMA_80182_misf -> KLMA_80182_misf2  (endoplasmic reticulum)

9351. KLMA_80182 Mature (KLMA_80182_Mature)
   KLMA_80182[Golgi] -> KLMA 80182 mature[Golgi]  (Golgi)

9352. KLMA 80362 GPI G6 ERAD2B (KLMA_80362_ERAD2B)
   KLMA_80362_GPI_G6_misf -> KLMA_80362_GPI_G6_misf_G1  (endoplasmic reticulum)

9353. KLMA_80362_GPI_G6_ER no real function3 (KLMA_80362_ERAD3B)
   KLMA_80362_GPI_G6_misf_G1 -> KLMA_80362_GPI_G6_misf_G2  (endoplasmic reticulum)

9354. KLMA_80362_GPI_G6_ER no real function4 (KLMA_80362_ERAD4B)
   KLMA_80362_GPI_G6_misf_G2 -> KLMA_80362_GPI_G6_misf_G3  (endoplasmic reticulum)

9355. KLMA 80362 GPI G6 sec Cue1p Ubc6p Ubc7p Hrd1p Hrd3p Der1p complex (KLMA_80362_ERADM_sec_Cue1p_Ubc6p_Ubc7p_Hrd1p_Hrd3p_Der1p_complex)
   KLMA_80362_GPI_G6_misf_G4 -> KLMA_80362_GPI_G6_misf_G5  (endoplasmic reticulum)

9356. KLMA 80362 GPI G6 ERADM2 sec Cue1p Ubc6p Ubc7p Doa10p complex (KLMA_80362_ERADM2_sec_Cue1p_Ubc6p_Ubc7p_Doa10p_complex)
   KLMA_80362_GPI_G6_misf_G4 -> KLMA_80362_GPI_G6_misf_G5  (endoplasmic reticulum)

9357. KLMA 80362 GPI G6 ERAD sec Dsk2p Rad23p Uba1p complex (KLMA_80362_ERAD7C_sec_Dsk2p_Rad23p_Uba1p_complex)
   KLMA 80362 GPI G6 misf G6 -> KLMA 80362 misfolding  (cytoplasm)

9358. KLMA_80362_degradation_misfolding_c
   KLMA 80362 misfolding -> KLMA 80362 subunit  (cytoplasm)

9359. r_KLMA_80362_subunit_degradation
   300 ATP + 300 H2O + KLMA 80362 subunit -> 300 H+ + 300 ADP + 300 phosphate + 8 L-glycine + 17 L-serine + 22 L-glutamate + 7 L-glutamine + 13 L-aspartate + 16 L-alanine + 13 L-asparagine + 9 L-arginine + 15 L-threonine + 2 L-cysteine + 3 L-tryptophan + 9 L-methionine + 19 L-leucine + 9 L-valine + 15 L-isoleucine + 18 L-lysine + 15 L-proline + 4 L-histidine + 10 L-phenylalanine + 8 L-tyrosine  (cytoplasm)

9360. KLMA 80362 GPI G6 cycle accumulation (KLMA_80362_cycle_accumulation)
   KLMA_80362_GPI_G6_misf -> KLMA_80362_GPI_G6_misf2  (endoplasmic reticulum)

9361. KLMA_80362_GPI_G6 Mature (KLMA_80362_Mature)
   KLMA 80362 GPI G6[Golgi] -> KLMA 80362 GPI G6 mature[Golgi]  (Golgi)

9362. KLMA_80362_GPI_G6_mature_GLER3_final demand (KLMA_80362_GLER3_Final_demand)
   KLMA_80362_mature -> KLMA_80362_folding  (endoplasmic reticulum)

9363. r_KLMA_10049_SP_degradation
   28 ATP + 28 H2O + KLMA 10049 sp -> 28 H+ + 28 ADP + 28 phosphate + 2 L-glycine + L-glutamine + 5 L-alanine + L-asparagine + 2 L-threonine + 2 L-methionine + 4 L-leucine + L-valine + L-isoleucine + 2 L-lysine + L-phenylalanine  (cytoplasm)

9364. r_KLMA_10094_SP_degradation
   31 ATP + 31 H2O + KLMA 10094 sp -> 31 H+ + 31 ADP + 31 phosphate + 4 L-serine + L-glutamine + 2 L-alanine + 2 L-arginine + L-threonine + 2 L-cysteine + 2 L-tryptophan + L-methionine + 5 L-leucine + 2 L-valine + L-lysine + L-phenylalanine  (cytoplasm)

9365. r_KLMA_10371_SP_degradation
   27 ATP + 27 H2O + KLMA 10371 sp -> 27 H+ + 27 ADP + 27 phosphate + 3 L-serine + L-alanine + 2 L-asparagine + L-threonine + 2 L-tryptophan + L-methionine + 2 L-isoleucine + 5 L-lysine + 2 L-proline + 2 L-phenylalanine  (cytoplasm)

9366. r_KLMA_10441_SP_degradation
   27 ATP + 27 H2O + KLMA 10441 sp -> 27 H+ + 27 ADP + 27 phosphate + 3 L-glycine + 2 L-serine + 2 L-glutamate + L-glutamine + 2 L-aspartate + L-alanine + 2 L-asparagine + 2 L-arginine + L-methionine + 2 L-leucine + 2 L-valine + L-lysine  (cytoplasm)

9367. r_KLMA_10448_SP_degradation
   28 ATP + 28 H2O + KLMA 10448 sp -> 28 H+ + 28 ADP + 28 phosphate + 3 L-glutamine + 2 L-alanine + L-asparagine + L-methionine + 6 L-leucine + 2 L-valine + L-isoleucine + L-proline + 4 L-phenylalanine + L-tyrosine  (cytoplasm)

9368. r_KLMA_10478_SP_degradation
   24 ATP + 24 H2O + KLMA 10478 sp -> 24 H+ + 24 ADP + 24 phosphate + L-serine + 2 L-aspartate + 2 L-alanine + L-arginine + 2 L-tryptophan + L-methionine + 5 L-leucine + 3 L-valine + L-histidine + L-phenylalanine  (cytoplasm)

9369. r_KLMA_10548_SP_degradation
   27 ATP + 27 H2O + KLMA 10548 sp -> 27 H+ + 27 ADP + 27 phosphate + L-glycine + 3 L-serine + 4 L-alanine + L-arginine + 2 L-threonine + L-cysteine + L-tryptophan + L-methionine + 4 L-valine + L-isoleucine + L-histidine + L-phenylalanine  (cytoplasm)

9370. r_KLMA_10618_SP_degradation
   27 ATP + 27 H2O + KLMA 10618 sp -> 27 H+ + 27 ADP + 27 phosphate + 2 L-serine + 3 L-glutamate + L-glutamine + 4 L-alanine + L-asparagine + L-arginine + L-methionine + L-leucine + 2 L-valine + L-isoleucine + L-lysine + L-proline + L-phenylalanine + L-tyrosine  (cytoplasm)

9371. r_KLMA_10706_subunit_degradation
   505 ATP + 505 H2O + KLMA 10706 subunit -> 505 H+ + 505 ADP + 505 phosphate + 23 L-glycine + 27 L-serine + 43 L-glutamate + 22 L-glutamine + 23 L-aspartate + 49 L-alanine + 18 L-asparagine + 13 L-arginine + 29 L-threonine + 4 L-cysteine + 11 L-methionine + 31 L-leucine + 20 L-valine + 18 L-isoleucine + 16 L-lysine + 18 L-proline + 8 L-histidine + 11 L-phenylalanine + 6 L-tyrosine  (cytoplasm)

9372. r_KLMA_10751_SP_degradation
   27 ATP + 27 H2O + KLMA 10751 sp -> 27 H+ + 27 ADP + 27 phosphate + L-glycine + 2 L-aspartate + L-alanine + 2 L-threonine + 2 L-methionine + 4 L-leucine + 2 L-isoleucine + L-lysine + 3 L-proline + 3 L-tyrosine  (cytoplasm)

9373. r_KLMA_20068_SP_degradation
   27 ATP + 27 H2O + KLMA 20068 sp -> 27 H+ + 27 ADP + 27 phosphate + 2 L-glycine + L-glutamine + L-aspartate + 2 L-alanine + 3 L-threonine + L-methionine + 3 L-leucine + 2 L-valine + 2 L-isoleucine + L-lysine + 2 L-phenylalanine + L-tyrosine  (cytoplasm)

9374. r_KLMA_20353_SP_degradation
   31 ATP + 31 H2O + KLMA 20353 sp -> 31 H+ + 31 ADP + 31 phosphate + 2 L-serine + 2 L-alanine + 2 L-arginine + 3 L-threonine + 2 L-methionine + 5 L-leucine + 3 L-valine + 2 L-lysine + L-histidine + 2 L-phenylalanine  (cytoplasm)

9375. r_KLMA_20382_SP_degradation
   26 ATP + 26 H2O + KLMA 20382 sp -> 26 H+ + 26 ADP + 26 phosphate + L-serine + L-glutamate + L-glutamine + 2 L-alanine + L-threonine + 2 L-cysteine + L-methionine + 5 L-leucine + 2 L-valine + L-isoleucine + L-lysine + 2 L-phenylalanine  (cytoplasm)

9376. r_KLMA_20419_subunit_degradation
   785 ATP + 785 H2O + KLMA 20419 subunit -> 785 H+ + 785 ADP + 785 phosphate + 14 L-glycine + 49 L-serine + 53 L-glutamate + 44 L-glutamine + 41 L-aspartate + 30 L-alanine + 42 L-asparagine + 31 L-arginine + 23 L-threonine + 13 L-cysteine + 2 L-tryptophan + 16 L-methionine + 52 L-leucine + 35 L-valine + 34 L-isoleucine + 33 L-lysine + 52 L-proline + 7 L-histidine + 15 L-phenylalanine + 19 L-tyrosine  (cytoplasm)

9377. r_KLMA_20497_SP_degradation
   27 ATP + 27 H2O + KLMA 20497 sp -> 27 H+ + 27 ADP + 27 phosphate + 3 L-serine + 2 L-glutamate + L-alanine + L-arginine + L-cysteine + 2 L-tryptophan + L-methionine + 3 L-leucine + 4 L-valine + L-isoleucine + L-histidine + L-tyrosine  (cytoplasm)

9378. r_KLMA_20518_SP_degradation
   27 ATP + 27 H2O + KLMA 20518 sp -> 27 H+ + 27 ADP + 27 phosphate + 2 L-alanine + 2 L-arginine + 3 L-threonine + L-methionine + 6 L-leucine + L-valine + L-isoleucine + L-lysine + L-proline + 3 L-phenylalanine  (cytoplasm)

9379. r_KLMA_20667_SP_degradation
   24 ATP + 24 H2O + KLMA 20667 sp -> 24 H+ + 24 ADP + 24 phosphate + L-serine + 2 L-glutamine + 2 L-alanine + L-threonine + L-cysteine + L-tryptophan + L-methionine + 4 L-leucine + 4 L-valine + L-isoleucine + L-phenylalanine  (cytoplasm)

9380. r_KLMA_30127_subunit_degradation
   278 ATP + 278 H2O + KLMA 30127 subunit -> 278 H+ + 278 ADP + 278 phosphate + 19 L-glycine + 16 L-serine + 12 L-glutamate + 6 L-glutamine + 17 L-aspartate + 13 L-alanine + 9 L-asparagine + 10 L-arginine + 17 L-threonine + 3 L-cysteine + 2 L-tryptophan + 8 L-methionine + 15 L-leucine + 16 L-valine + 16 L-isoleucine + 18 L-lysine + 2 L-proline + L-histidine + 10 L-phenylalanine + 5 L-tyrosine  (cytoplasm)

9381. r_KLMA_30141_SP_degradation
   22 ATP + 22 H2O + KLMA 30141 sp -> 22 H+ + 22 ADP + 22 phosphate + L-glycine + L-glutamine + 2 L-alanine + L-asparagine + L-cysteine + L-methionine + 6 L-leucine + L-valine + L-histidine + 2 L-phenylalanine  (cytoplasm)

9382. r_KLMA_30502_SP_degradation
   27 ATP + 27 H2O + KLMA 30502 sp -> 27 H+ + 27 ADP + 27 phosphate + 3 L-glycine + L-serine + L-glutamate + L-aspartate + L-alanine + L-asparagine + 2 L-threonine + L-methionine + 3 L-isoleucine + 2 L-lysine + L-proline + L-phenylalanine + 3 L-tyrosine  (cytoplasm)

9383. r_KLMA_30512_SP_degradation
   27 ATP + 27 H2O + KLMA 30512 sp -> 27 H+ + 27 ADP + 27 phosphate + 3 L-glycine + 2 L-serine + L-glutamate + 2 L-aspartate + 2 L-alanine + L-arginine + 2 L-threonine + L-methionine + 3 L-leucine + L-lysine + L-proline + 2 L-tyrosine  (cytoplasm)

9384. r_KLMA_40137_SP_degradation
   27 ATP + 27 H2O + KLMA 40137 sp -> 27 H+ + 27 ADP + 27 phosphate + L-glycine + L-serine + L-glutamate + L-glutamine + L-alanine + 2 L-arginine + L-methionine + 4 L-leucine + L-valine + 5 L-isoleucine + 2 L-lysine + L-proline  (cytoplasm)

9385. r_KLMA_40481_SP_degradation
   29 ATP + 29 H2O + KLMA 40481 sp -> 29 H+ + 29 ADP + 29 phosphate + 2 L-glycine + L-asparagine + 4 L-threonine + 3 L-cysteine + L-tryptophan + L-methionine + 4 L-leucine + L-valine + 2 L-isoleucine + 4 L-phenylalanine  (cytoplasm)

9386. r_KLMA_40599_SP_degradation
   27 ATP + 27 H2O + KLMA 40599 sp -> 27 H+ + 27 ADP + 27 phosphate + 4 L-glycine + 2 L-serine + L-glutamate + 2 L-glutamine + 3 L-aspartate + L-alanine + L-arginine + L-threonine + L-cysteine + L-methionine + L-valine + 2 L-lysine + L-proline  (cytoplasm)

9387. r_KLMA_40604_SP_degradation
   28 ATP + 28 H2O + KLMA 40604 sp -> 28 H+ + 28 ADP + 28 phosphate + 2 L-glycine + 2 L-serine + L-glutamine + 2 L-alanine + L-arginine + L-cysteine + 2 L-methionine + 6 L-leucine + L-isoleucine + L-lysine + 3 L-phenylalanine  (cytoplasm)

9388. r_KLMA_50145_SP_degradation
   26 ATP + 26 H2O + KLMA 50145 sp -> 26 H+ + 26 ADP + 26 phosphate + L-serine + 2 L-aspartate + L-alanine + L-arginine + 2 L-tryptophan + L-methionine + 5 L-leucine + 3 L-valine + L-isoleucine + L-proline + L-phenylalanine + L-tyrosine  (cytoplasm)

9389. r_KLMA_50394_SP_degradation
   27 ATP + 27 H2O + KLMA 50394 sp -> 27 H+ + 27 ADP + 27 phosphate + 3 L-glycine + 3 L-serine + 3 L-glutamine + 2 L-aspartate + L-alanine + L-asparagine + 2 L-arginine + 2 L-threonine + L-methionine + L-leucine + L-phenylalanine + L-tyrosine  (cytoplasm)

9390. r_KLMA_50417_SP_degradation
   26 ATP + 26 H2O + KLMA 50417 sp -> 26 H+ + 26 ADP + 26 phosphate + L-serine + L-glutamine + 3 L-alanine + L-threonine + 2 L-cysteine + L-methionine + 3 L-leucine + L-valine + 2 L-isoleucine + L-proline + 4 L-phenylalanine  (cytoplasm)

9391. r_KLMA_50462_subunit_degradation
   205 ATP + 205 H2O + KLMA 50462 subunit -> 205 H+ + 205 ADP + 205 phosphate + 9 L-glycine + 10 L-serine + 8 L-glutamate + 4 L-glutamine + 9 L-aspartate + 4 L-alanine + 11 L-asparagine + 5 L-arginine + 13 L-threonine + L-tryptophan + 6 L-methionine + 13 L-leucine + 12 L-valine + 9 L-isoleucine + 10 L-lysine + 8 L-proline + 3 L-histidine + 12 L-phenylalanine + 12 L-tyrosine  (cytoplasm)

9392. r_KLMA_50522_SP_degradation
   27 ATP + 27 H2O + KLMA 50522 sp -> 27 H+ + 27 ADP + 27 phosphate + L-glycine + 2 L-serine + 2 L-glutamate + 2 L-glutamine + L-aspartate + L-asparagine + L-threonine + L-methionine + 4 L-leucine + L-valine + L-lysine + L-histidine + 2 L-phenylalanine + L-tyrosine  (cytoplasm)

9393. r_KLMA_60108_SP_degradation
   27 ATP + 27 H2O + KLMA 60108 sp -> 27 H+ + 27 ADP + 27 phosphate + L-glycine + 2 L-serine + L-glutamine + L-aspartate + L-alanine + L-asparagine + 2 L-arginine + L-threonine + 2 L-methionine + 2 L-leucine + 2 L-valine + 2 L-isoleucine + L-lysine + L-proline + L-tyrosine  (cytoplasm)

9394. r_KLMA_60158_SP_degradation
   27 ATP + 27 H2O + KLMA 60158 sp -> 27 H+ + 27 ADP + 27 phosphate + 4 L-serine + L-glutamate + L-alanine + L-asparagine + 2 L-arginine + L-threonine + L-methionine + 7 L-leucine + L-valine + L-phenylalanine + L-tyrosine  (cytoplasm)

9395. r_KLMA_60191_SP_degradation
   26 ATP + 26 H2O + KLMA 60191 sp -> 26 H+ + 26 ADP + 26 phosphate + L-glycine + L-serine + L-glutamine + 3 L-alanine + L-arginine + 2 L-cysteine + L-methionine + 4 L-leucine + L-valine + 2 L-isoleucine + 3 L-phenylalanine  (cytoplasm)

9396. r_KLMA_60272_SP_degradation
   27 ATP + 27 H2O + KLMA 60272 sp -> 27 H+ + 27 ADP + 27 phosphate + L-glycine + 4 L-serine + L-glutamine + L-asparagine + L-arginine + 2 L-threonine + L-tryptophan + L-methionine + 2 L-leucine + 2 L-isoleucine + L-lysine + L-histidine + 2 L-phenylalanine + L-tyrosine  (cytoplasm)

9397. r_KLMA_60296_SP_degradation
   27 ATP + 27 H2O + KLMA 60296 sp -> 27 H+ + 27 ADP + 27 phosphate + L-glycine + 3 L-serine + L-glutamate + L-aspartate + 2 L-alanine + L-asparagine + 2 L-arginine + L-threonine + L-methionine + L-leucine + 2 L-valine + 2 L-isoleucine + L-lysine + L-proline + L-tyrosine  (cytoplasm)

9398. r_KLMA_70031_SP_degradation
   27 ATP + 27 H2O + KLMA 70031 sp -> 27 H+ + 27 ADP + 27 phosphate + L-glycine + L-serine + L-glutamine + L-aspartate + 2 L-alanine + 3 L-asparagine + L-arginine + L-methionine + 4 L-leucine + L-valine + 3 L-lysine + L-histidine + L-tyrosine  (cytoplasm)

9399. r_KLMA_70049_SP_degradation
   27 ATP + 27 H2O + KLMA 70049 sp -> 27 H+ + 27 ADP + 27 phosphate + 4 L-serine + 2 L-glutamine + 2 L-alanine + L-arginine + 2 L-threonine + L-cysteine + L-methionine + 3 L-leucine + L-valine + L-histidine + 3 L-phenylalanine  (cytoplasm)

9400. r_KLMA_70054_subunit_degradation
   265 ATP + 265 H2O + KLMA 70054 subunit -> 265 H+ + 265 ADP + 265 phosphate + 15 L-glycine + 16 L-serine + 13 L-glutamate + 8 L-glutamine + 17 L-aspartate + 9 L-alanine + 11 L-asparagine + 6 L-arginine + 18 L-threonine + 3 L-cysteine + 2 L-tryptophan + 3 L-methionine + 18 L-leucine + 15 L-valine + 15 L-isoleucine + 18 L-lysine + L-proline + L-histidine + 9 L-phenylalanine + 7 L-tyrosine  (cytoplasm)

9401. r_KLMA_70091_SP_degradation
   27 ATP + 27 H2O + KLMA 70091 sp -> 27 H+ + 27 ADP + 27 phosphate + L-glycine + 2 L-serine + L-aspartate + 2 L-alanine + L-asparagine + L-arginine + L-methionine + 4 L-leucine + 6 L-isoleucine + L-histidine + L-phenylalanine  (cytoplasm)